Peptidoglycan biosynthesis in Chlamydia trachomatis L2b/795
Subsystem of Path2Models BMID000000142205, a genome-scale metabolic model of Chlamydia trachomatis L2b/795. It holds 13 reactions and 15 genes.
The model assigns no subsystems; reactions are grouped by the KEGG pathway of their KEGG reaction, so a group may be only a fragment of its pathway. Arrows are two-way because the pipeline did not curate directions.

- H(+) + UDP-N-acetylmuramoyl-L-alanyl-D-glutamyl-6-carboxy-L-lysyl-D-alanyl-D-alanine + ADP + phosphate <=> UDP-N-acetylmuramoyl-L-alanyl-D-gamma-glutamyl-meso-2,6-diaminoheptanedioate(4-) + ATP + D-alanyl-D-alanine in the intracellular. UDP-N-acetylmuramoyl-L-alanyl-D-glutamyl-meso-2,6-diaminoheptanedioate:D-alanyl-D-alanine ligase(ADP-forming) (EC 6.3.2.10, 6.3.2.15), encoded by L2B795_00804 or MetaCyc_GJU4_805_MONOMER.
- H(+) + ADP + UDP-N-acetyl-alpha-D-muramoyl-L-alanyl-gamma-D-glutamyl-L-lysyl-D-alanyl-D-alanine + phosphate <=> ATP + D-alanyl-D-alanine + UDP-N-acetylmuramoyl-L-alanyl-D-gamma-glutamyl-L-lysine(3-) in the intracellular. UDP-N-acetylmuramoyl-L-alanyl-D-glutamyl-L-lysine:alanyl-D-alanine ligase (ADP-forming) (EC 6.3.2.10), encoded by L2B795_00804.
- H(+) + D-alanyl-D-alanine + ADP + phosphate <=> 2 D-alanine zwitterion + ATP in the intracellular. D-alanine:D-alanine ligase (ADP-forming) (EC 6.3.2.4), encoded by MetaCyc_GJU4_811_MONOMER.
- H(+) + UDP-N-acetylmuramoyl-L-alanyl-D-gamma-glutamyl-meso-2,6-diaminoheptanedioate(4-) + ADP + phosphate <=> ATP + meso-2,6-diaminopimelic acid dizwitterion + UDP-N-acetylmuramoyl-L-alanyl-D-glutamate(4-) in the intracellular. UDP-N-acetylmuramoyl-L-alanyl-D-glutamate:(L)-meso-2,6-diaminoheptanedioate gamma-ligase (ADP-forming) (EC 6.3.2.13), encoded by L2B795_00275 or MetaCyc_GJU4_283_MONOMER.
- H(+) + ADP + phosphate + UDP-N-acetylmuramoyl-L-alanyl-D-glutamate(4-) <=> UDP-N-acetylmuramoyl-L-alaninate(3-) + ATP + D-glutamate in the intracellular. UDP-N-acetylmuramoyl-L-alanine:D-glutamate ligase(ADP-forming) (EC 6.3.2.9), encoded by L2B795_00806 or MetaCyc_GJU4_807_MONOMER.
- H(+) + UDP-N-acetylmuramoyl-L-alaninate(3-) + ADP + phosphate <=> ATP + L-alanine zwitterion + UDP-N-acetyl-alpha-D-muramate in the intracellular. UDP-N-acetylmuramate:L-alanine ligase (ADP-forming) (EC 6.3.2.8), encoded by MetaCyc_GJU4_811_MONOMER.
- H(+) + NADH(2-) + UDP-N-acetyl-3-O-(1-carboxylatovinyl)-alpha-D-glucosamine <=> UDP-N-acetyl-alpha-D-muramate + NAD(+) in the intracellular. UDP-N-acetylmuramate:NADP+ oxidoreductase (EC 1.1.1.158), encoded by L2B795_00884.
- H(+) + UDP-N-acetyl-3-O-(1-carboxylatovinyl)-alpha-D-glucosamine + NADPH <=> NADP(+) + UDP-N-acetyl-alpha-D-muramate in the intracellular. UDP-N-acetylmuramate:NADP+ oxidoreductase (EC 1.1.1.158), encoded by L2B795_00884 or MetaCyc_GJU4_885_MONOMER.
- H(+) + undecaprenyldiphosphonato-N-acetyl-(N-acetylglucosaminyl)muramoyl-L-alanyl-gamma-D-glutamyl-L-lysyl-D-alanyl-D-alanine + UDP <=> undecaprenyldiphosphonato-N-acetylmuramoyl-L-alanyl-D-gamma-glutamyl-L-lysyl-D-alanyl-D-alanine + UDP-N-acetyl-alpha-D-glucosamine(2-) in the intracellular. UDP-N-acetyl-D-glucosamine:N-acetyl-alpha-D-muramyl(oyl-L-Ala-gamma-D-Glu-L-Lys-D-Ala-D-Ala)-diphosphoundecaprenol 4-beta-N-acetylglucosaminlytransferase (EC 2.4.1.227), encoded by L2B795_00809 or MetaCyc_GJU4_810_MONOMER.
- undecaprenyldiphosphonato-N-acetylmuramoyl-L-alanyl-D-gamma-glutamyl-L-lysyl-D-alanyl-D-alanine + UMP(2-) <=> UDP-N-acetyl-alpha-D-muramoyl-L-alanyl-gamma-D-glutamyl-L-lysyl-D-alanyl-D-alanine + ditrans,octacis-undecaprenyl phosphate in the intracellular. UDPMurAc(oyl-L-Ala-D-gamma-Glu-L-Lys-D-Ala-D-Ala):undecaprenyl-phosphate phospho-N-acetylmuramoyl-pentapeptide-transferase (EC 2.7.8.13), encoded by L2B795_00805.
- UDP-N-acetylmuramoyl-L-alanyl-D-glutamyl-6-carboxy-L-lysyl-D-alanyl-D-alanine + ditrans,octacis-undecaprenyl phosphate <=> N-acetylmuramoyl-L-alanyl-D-glutamyl-meso-2,6-diaminopimelyl-D-alanyl-D-alanine-diphosphoundecaprenol + UMP(2-) in the intracellular. UDP-N-acetylmuramoyl-L-alanyl-gamma-D-glutamyl-meso-2,6-diaminopimeloyl-D-alanyl-D-alanine:undecaprenyl-phosphate phospho-N-acetylmuramoyl-pentapeptide-transferase (EC 2.7.8.13), encoded by L2B795_00805 or MetaCyc_GJU4_806_MONOMER.
- H(+) + N-acetylmuramoyl-L-alanyl-D-glutamyl-meso-2,6-diaminopimelyl-D-alanyl-D-alanine-diphosphoundecaprenyl-N-acetylglucosamine + UDP <=> N-acetylmuramoyl-L-alanyl-D-glutamyl-meso-2,6-diaminopimelyl-D-alanyl-D-alanine-diphosphoundecaprenol + UDP-N-acetyl-alpha-D-glucosamine(2-) in the intracellular. UDP-N-acetyl-D-glucosamine:undecaprenyl-diphospho-N-acetylmuramoyl-L-alanyl-gamma-D-glutamyl-meso-2,6-diaminopimeloyl-D-alanyl-D-alanine 4-beta-N-acetylglucosaminlytransferase (EC 2.4.1.227), encoded by L2B795_00809 or MetaCyc_GJU4_810_MONOMER.
- UDP-N-acetyl-alpha-D-glucosamine(2-) + phosphoenolpyruvate <=> UDP-N-acetyl-3-O-(1-carboxylatovinyl)-alpha-D-glucosamine + phosphate in the intracellular. Phosphoenolpyruvate:UDP-N-acetyl-D-glucosamine 1-carboxyvinyl-transferase (EC 2.5.1.7), encoded by L2B795_00475 or MetaCyc_GJU4_482_MONOMER.